# Biosynthesis of secondary metabolites - Bacteroides finegoldii
KEGG pathway bfin01110
Organism: Bacteroides finegoldii (Prokaryotes > Bacteria > Bacteroidota > Bacteroides)
The steps and any description are KEGG's general ones. This genome's genes are matched to them by orthology.
Only part of this genome's gene assignments is listed here.
Class: Pathway map

Lysine biosynthesis, DAP aminotransferase pathway, aspartate => lysine (module M00527, complete in this genome)
1. L-Aspartate <=> 4-Phospho-L-aspartate. ATP + L-Aspartate <=> ADP + 4-Phospho-L-aspartate (R00480, EC 2.7.2.4). Catalysed by aspartate kinase: BFINE_30430, BFINE_54570; bifunctional aspartokinase / homoserine dehydrogenase 1: thrA (BFINE_01240).
2. 4-Phospho-L-aspartate <=> L-Aspartate 4-semialdehyde. L-Aspartate 4-semialdehyde + Orthophosphate + NADP+ <=> 4-Phospho-L-aspartate + NADPH + H+ (R02291, EC 1.2.1.11). Catalysed by aspartate-semialdehyde dehydrogenase: asd (BFINE_04030).
3. L-Aspartate 4-semialdehyde <=> (2S,4S)-4-Hydroxy-2,3,4,5-tetrahydrodipicolinate. L-Aspartate 4-semialdehyde + Pyruvate <=> (2S,4S)-4-Hydroxy-2,3,4,5-tetrahydrodipicolinate + H2O (R10147, EC 4.3.3.7). Catalysed by 4-hydroxy-tetrahydrodipicolinate synthase: dapA (BFINE_37390).
4. (2S,4S)-4-Hydroxy-2,3,4,5-tetrahydrodipicolinate <=> 2,3,4,5-Tetrahydrodipicolinate. Reaction R04198 or R04199.
5. 2,3,4,5-Tetrahydrodipicolinate <=> LL-2,6-Diaminoheptanedioate. Reaction R07613.
6. LL-2,6-Diaminoheptanedioate <=> meso-2,6-Diaminoheptanedioate (R02735, EC 5.1.1.7). Catalysed by diaminopimelate epimerase: dapF (BFINE_32150).
7. meso-2,6-Diaminoheptanedioate <=> L-Lysine. meso-2,6-Diaminoheptanedioate <=> L-Lysine + CO2 (R00451, EC 4.1.1.20). Catalysed by diaminopimelate decarboxylase: lysA (BFINE_30440).

Tryptophan biosynthesis, chorismate => tryptophan (module M00023, complete in this genome)
1. Chorismate <=> Anthranilate. Chorismate + Ammonia <=> Anthranilate + Pyruvate + H2O (R00985, EC 4.1.3.27). Catalysed by anthranilate synthase component II: BFINE_31910. Alternatively: Chorismate + L-Glutamine <=> Anthranilate + Pyruvate + L-Glutamate (R00986, EC 4.1.3.27). Catalysed by anthranilate synthase component II: BFINE_31910.
2. Anthranilate <=> N-(5-Phospho-D-ribosyl)anthranilate. N-(5-Phospho-D-ribosyl)anthranilate + Diphosphate <=> Anthranilate + 5-Phospho-alpha-D-ribose 1-diphosphate (R01073, EC 2.4.2.18). Catalysed by anthranilate phosphoribosyltransferase: BFINE_31880.
3. N-(5-Phospho-D-ribosyl)anthranilate <=> 1-(2-Carboxyphenylamino)-1-deoxy-D-ribulose 5-phosphate. Reaction R03509.
4. 1-(2-Carboxyphenylamino)-1-deoxy-D-ribulose 5-phosphate <=> Indoleglycerol phosphate. 1-(2-Carboxyphenylamino)-1-deoxy-D-ribulose 5-phosphate <=> Indoleglycerol phosphate + CO2 + H2O (R03508, EC 4.1.1.48). Catalysed by indole-3-glycerol phosphate synthase: BFINE_31860.
5. Indoleglycerol phosphate <=> L-Tryptophan. L-Serine + Indoleglycerol phosphate <=> L-Tryptophan + D-Glyceraldehyde 3-phosphate + H2O (R02722, EC 4.2.1.20). Catalysed by tryptophan synthase alpha chain: trpA (BFINE_31840).

Pantothenate biosynthesis, valine/L-aspartate => pantothenate (module M00119, complete in this genome)
1. L-Valine <=> 3-Methyl-2-oxobutanoic acid. L-Valine + 2-Oxoglutarate <=> 3-Methyl-2-oxobutanoic acid + L-Glutamate (R01214, EC 2.6.1.42). Catalysed by branched-chain amino acid aminotransferase: BFINE_18200.
2. 3-Methyl-2-oxobutanoic acid <=> 2-Dehydropantoate. 5,10-Methylenetetrahydrofolate + 3-Methyl-2-oxobutanoic acid + H2O <=> Tetrahydrofolate + 2-Dehydropantoate (R01226, EC 2.1.2.11). Catalysed by 3-methyl-2-oxobutanoate hydroxymethyltransferase: BFINE_35340.
3. 2-Dehydropantoate <=> (R)-Pantoate. Reaction R02472.
4. New starting compound: L-Aspartate <=> beta-Alanine. L-Aspartate <=> beta-Alanine + CO2 (R00489, EC 4.1.1.11, 4.1.1.15). Catalysed by aspartate 1-decarboxylase: panD (BFINE_24680); glutamate decarboxylase: BFINE_16350.
5. (R)-Pantoate + beta-Alanine <=> Pantothenate. ATP + (R)-Pantoate + beta-Alanine <=> AMP + Diphosphate + Pantothenate (R02473, EC 6.3.2.1). Catalysed by pantoate--beta-alanine ligase: panC (BFINE_24670).

Leucine biosynthesis, 2-oxoisovalerate => 2-oxoisocaproate (module M00432, complete in this genome)
1. 3-Methyl-2-oxobutanoic acid + Acetyl-CoA <=> alpha-Isopropylmalate. alpha-Isopropylmalate + CoA <=> Acetyl-CoA + 3-Methyl-2-oxobutanoic acid + H2O (R01213, EC 2.3.3.13). Catalysed by 2-isopropylmalate synthase: leuA (BFINE_54100).
2. alpha-Isopropylmalate <=> (2R,3S)-3-Isopropylmalate. alpha-Isopropylmalate <=> 2-Isopropylmaleate + H2O (R03968, EC 4.2.1.33). Catalysed by 3-isopropylmalate/(R)-2-methylmalate dehydratase large subunit: BFINE_54080. Then: (2R,3S)-3-Isopropylmalate <=> 2-Isopropylmaleate + H2O (R04001, EC 4.2.1.33). Catalysed by 3-isopropylmalate/(R)-2-methylmalate dehydratase large subunit: BFINE_54080.
3. (2R,3S)-3-Isopropylmalate => 4-Methyl-2-oxopentanoate. (2R,3S)-3-Isopropylmalate + NAD+ <=> (2S)-2-Isopropyl-3-oxosuccinate + NADH + H+ (R04426, EC 1.1.1.85). Catalysed by 3-isopropylmalate dehydrogenase: leuB (BFINE_54050). Then: 4-Methyl-2-oxopentanoate + CO2 <=> (2S)-2-Isopropyl-3-oxosuccinate (R01652). Non-enzymatic.

dTDP-L-Rha biosynthesis, Glc-1P => dTDP-L-Rha (module M00793, complete in this genome)
1. D-Glucose 1-phosphate <=> dTDP-glucose. dTTP + D-Glucose 1-phosphate <=> Diphosphate + dTDP-glucose (R02328, EC 2.7.7.24). Catalysed by glucose-1-phosphate thymidylyltransferase: BFINE_55590.
2. dTDP-glucose <=> dTDP-4-oxo-6-deoxy-D-glucose. dTDP-glucose <=> dTDP-4-oxo-6-deoxy-D-glucose + H2O (R06513, EC 4.2.1.46). Catalysed by dTDP-glucose 4,6-dehydratase: BFINE_55580.
3. dTDP-4-oxo-6-deoxy-D-glucose <=> dTDP-4-dehydro-beta-L-rhamnose (R06514, EC 5.1.3.13). Catalysed by dTDP-4-dehydrorhamnose 3,5-epimerase: BFINE_36940.
4. dTDP-4-dehydro-beta-L-rhamnose <=> dTDP-L-rhamnose. dTDP-L-rhamnose + NADP+ <=> dTDP-4-dehydro-beta-L-rhamnose + NADPH + H+ (R02777, EC 1.1.1.133). Catalysed by dTDP-4-dehydrorhamnose reductase: BFINE_52510.

Cysteine biosynthesis, serine => cysteine (module M00021, complete in this genome)
1. L-Serine <=> O-Acetyl-L-serine. L-Serine + Acetyl-CoA <=> O-Acetyl-L-serine + CoA (R00586, EC 2.3.1.30). Catalysed by serine O-acetyltransferase: BFINE_10800, BFINE_33130.
2. O-Acetyl-L-serine + Hydrogen sulfide <=> L-Cysteine. O-Acetyl-L-serine + Hydrogen sulfide <=> L-Cysteine + Acetate (R00897, EC 2.5.1.47). Catalysed by cysteine synthase: BFINE_54020.

Histidine biosynthesis, PRPP => histidine (module M00026, partly present)
1. 5-Phospho-alpha-D-ribose 1-diphosphate <=> 1-(5-Phospho-D-ribosyl)-ATP. Reaction R01071.
2. 1-(5-Phospho-D-ribosyl)-ATP <=> Phosphoribosyl-AMP. 1-(5-Phospho-D-ribosyl)-ATP + H2O <=> Phosphoribosyl-AMP + Diphosphate (R04035, EC 3.6.1.31). Catalysed by phosphoribosyl-AMP cyclohydrolase / phosphoribosyl-ATP pyrophosphohydrolase: hisI (BFINE_30410).
3. Phosphoribosyl-AMP <=> 5-(5-Phospho-D-ribosylaminoformimino)-1-(5-phosphoribosyl)-imidazole-4-carboxamide. Phosphoribosyl-AMP + H2O <=> 5-(5-Phospho-D-ribosylaminoformimino)-1-(5-phosphoribosyl)-imidazole-4-carboxamide (R04037, EC 3.5.4.19). Catalysed by phosphoribosyl-AMP cyclohydrolase / phosphoribosyl-ATP pyrophosphohydrolase: hisI.
4. 5-(5-Phospho-D-ribosylaminoformimino)-1-(5-phosphoribosyl)-imidazole-4-carboxamide <=> N-(5'-Phospho-D-1'-ribulosylformimino)-5-amino-1-(5''-phospho-D-ribosyl)-4-imidazolecarboxamide (R04640, EC 5.3.1.16). Catalysed by phosphoribosylformimino-5-aminoimidazole carboxamide ribotide isomerase: hisA (BFINE_30380).
5. N-(5'-Phospho-D-1'-ribulosylformimino)-5-amino-1-(5''-phospho-D-ribosyl)-4-imidazolecarboxamide <=> D-erythro-1-(Imidazol-4-yl)glycerol 3-phosphate. N-(5'-Phospho-D-1'-ribulosylformimino)-5-amino-1-(5''-phospho-D-ribosyl)-4-imidazolecarboxamide + L-Glutamine <=> D-erythro-1-(Imidazol-4-yl)glycerol 3-phosphate + 1-(5'-Phosphoribosyl)-5-amino-4-imidazolecarboxamide + L-Glutamate (R04558, EC 4.3.2.10). Catalysed by imidazole glycerol-phosphate synthase subunit HisF: BFINE_30400; imidazole glycerol-phosphate synthase subunit HisH: hisH (BFINE_30370).
6. D-erythro-1-(Imidazol-4-yl)glycerol 3-phosphate <=> 3-(Imidazol-4-yl)-2-oxopropyl phosphate. Reaction R03457.
7. 3-(Imidazol-4-yl)-2-oxopropyl phosphate <=> L-Histidinol phosphate. L-Histidinol phosphate + 2-Oxoglutarate <=> 3-(Imidazol-4-yl)-2-oxopropyl phosphate + L-Glutamate (R03243, EC 2.6.1.9). Catalysed by histidinol-phosphate aminotransferase: hisC (BFINE_45560).
8. L-Histidinol phosphate <=> L-Histidinol. Reaction R03013.
9. L-Histidinol <=> L-Histidinal. L-Histidinol + NAD+ <=> L-Histidinal + NADH + H+ (R03012, EC 1.1.1.23). Catalysed by histidinol dehydrogenase: hisD (BFINE_45580).
10. L-Histidinal <=> L-Histidine. L-Histidinal + H2O + NAD+ <=> L-Histidine + NADH + H+ (R01163, EC 1.1.1.23). Catalysed by histidinol dehydrogenase: hisD.

Threonine biosynthesis, aspartate => homoserine => threonine (module M00018, partly present)
1. L-Aspartate <=> 4-Phospho-L-aspartate. Reaction R00480 (BFINE_30430, BFINE_54570, thrA), as in step 1 of module M00527.
2. 4-Phospho-L-aspartate <=> L-Aspartate 4-semialdehyde. Reaction R02291 (asd), as in step 2 of module M00527.
3. L-Aspartate 4-semialdehyde <=> L-Homoserine. L-Homoserine + NAD+ <=> L-Aspartate 4-semialdehyde + NADH + H+ (R01773, EC 1.1.1.3). Catalysed by bifunctional aspartokinase / homoserine dehydrogenase 1: thrA. Alternatively: L-Homoserine + NADP+ <=> L-Aspartate 4-semialdehyde + NADPH + H+ (R01775, EC 1.1.1.3). Catalysed by bifunctional aspartokinase / homoserine dehydrogenase 1: thrA.
4. L-Homoserine <=> O-Phospho-L-homoserine. Reaction R01771.
5. O-Phospho-L-homoserine <=> L-Threonine. Reaction R01466.

C5 isoprenoid biosynthesis, non-mevalonate pathway (module M00096, partly present)
1. D-Glyceraldehyde 3-phosphate + Pyruvate <=> 1-Deoxy-D-xylulose 5-phosphate. Reaction R05636.
2. 1-Deoxy-D-xylulose 5-phosphate <=> 2-C-Methyl-D-erythritol 4-phosphate. Reaction R05688.
3. 2-C-Methyl-D-erythritol 4-phosphate <=> 4-(Cytidine 5'-diphospho)-2-C-methyl-D-erythritol. 2-C-Methyl-D-erythritol 4-phosphate + CTP <=> 4-(Cytidine 5'-diphospho)-2-C-methyl-D-erythritol + Diphosphate (R05633, EC 2.7.7.60). Catalysed by 2-C-methyl-D-erythritol 4-phosphate cytidylyltransferase: ispD (BFINE_18390).
4. 4-(Cytidine 5'-diphospho)-2-C-methyl-D-erythritol <=> 2-Phospho-4-(cytidine 5'-diphospho)-2-C-methyl-D-erythritol. 4-(Cytidine 5'-diphospho)-2-C-methyl-D-erythritol + ATP <=> 2-Phospho-4-(cytidine 5'-diphospho)-2-C-methyl-D-erythritol + ADP (R05634, EC 2.7.1.148). Catalysed by 4-diphosphocytidyl-2-C-methyl-D-erythritol kinase: ispE (BFINE_33420).
5. 2-Phospho-4-(cytidine 5'-diphospho)-2-C-methyl-D-erythritol <=> 2-C-Methyl-D-erythritol 2,4-cyclodiphosphate. 2-Phospho-4-(cytidine 5'-diphospho)-2-C-methyl-D-erythritol <=> 2-C-Methyl-D-erythritol 2,4-cyclodiphosphate + CMP (R05637, EC 4.6.1.12). Catalysed by 2-C-methyl-D-erythritol 2,4-cyclodiphosphate synthase: ispF (BFINE_18120).
6. 2-C-Methyl-D-erythritol 2,4-cyclodiphosphate <=> 1-Hydroxy-2-methyl-2-butenyl 4-diphosphate. Reaction R08689 or R10859.
7. 1-Hydroxy-2-methyl-2-butenyl 4-diphosphate <=> Isopentenyl diphosphate. 1-Hydroxy-2-methyl-2-butenyl 4-diphosphate + 2 Reduced ferredoxin + 2 H+ <=> Isopentenyl diphosphate + 2 Oxidized ferredoxin + H2O (R05884, EC 1.17.7.4). Catalysed by 4-hydroxy-3-methylbut-2-en-1-yl diphosphate reductase: ispH (BFINE_56840).
8. Isopentenyl diphosphate <=> Dimethylallyl diphosphate. Reaction R01123.

Ornithine-ammonia cycle (module M00978, partly present)
1. Ammonia <=> L-Glutamine. ATP + L-Glutamate + Ammonia <=> ADP + Orthophosphate + L-Glutamine (R00253, EC 6.3.1.2). Catalysed by glutamine synthetase: BFINE_25300, BFINE_36500.
2. L-Glutamine <=> Carbamoyl phosphate. 2 ATP + L-Glutamine + HCO3- + H2O <=> 2 ADP + Orthophosphate + L-Glutamate + Carbamoyl phosphate (R00575, EC 6.3.5.5). Catalysed by carbamoyl-phosphate synthase large subunit: BFINE_17890, BFINE_32300; carbamoyl-phosphate synthase small subunit: carA (BFINE_32290).
3. Carbamoyl phosphate <=> L-Citrulline. Reaction R01398.
4. L-Citrulline <=> N-(L-Arginino)succinate. Reaction R01954.
5. N-(L-Arginino)succinate <=> L-Arginine. N-(L-Arginino)succinate <=> Fumarate + L-Arginine (R01086, EC 4.3.2.1). Catalysed by argininosuccinate lyase: argH (BFINE_03150).
6. L-Arginine <=> CO2 + Ammonia. Reaction R13308.

Further reactions
* 2-Succinylbenzoate <=> 2-Succinylbenzoyl-CoA. ATP + 2-Succinylbenzoate + CoA <=> AMP + Diphosphate + 2-Succinylbenzoyl-CoA (R04030, EC 6.2.1.26). Catalysed by o-succinylbenzoate---CoA ligase: BFINE_48140.
* (S)-3-Methyl-2-oxopentanoic acid <=> L-Isoleucine. L-Isoleucine + 2-Oxoglutarate <=> (S)-3-Methyl-2-oxopentanoic acid + L-Glutamate (R02199, EC 2.6.1.42). Catalysed by branched-chain amino acid aminotransferase: BFINE_18200.
* L-Glutamate <=> L-Glutamyl-tRNA(Glu). tRNA(Glu) + L-Glutamate + ATP <=> L-Glutamyl-tRNA(Glu) + Diphosphate + AMP (R05578, EC 6.1.1.17). Catalysed by glutamyl-tRNA synthetase: gltX (BFINE_04780).
* Coproporphyrinogen III <=> Protoporphyrinogen IX. Coproporphyrinogen III + 2 S-Adenosyl-L-methionine <=> Protoporphyrinogen IX + 2 CO2 + 2 L-Methionine + 2 5'-Deoxyadenosine (R06895, EC 1.3.98.3). Catalysed by oxygen-independent coproporphyrinogen III oxidase: BFINE_29640.
* 2-Phosphoglycolate <=> Glycolate. 2-Phosphoglycolate + H2O <=> Glycolate + Orthophosphate (R01334, EC 3.1.3.18). Catalysed by phosphoglycolate phosphatase: BFINE_24740.
* Glycine <=> L-Serine. 5,10-Methylenetetrahydrofolate + Glycine + H2O <=> Tetrahydrofolate + L-Serine (R00945, EC 2.1.2.1). Catalysed by glycine hydroxymethyltransferase: glyA (BFINE_35680).
* Hydroxypyruvate <=> D-Glycerate. D-Glycerate + NAD+ <=> Hydroxypyruvate + NADH + H+ (R01388, EC 1.1.1.29). Catalysed by glycerate dehydrogenase: BFINE_41660.
* Glycine <=> Ammonia. Glycine + Tetrahydrofolate + NAD+ <=> 5,10-Methylenetetrahydrofolate + Ammonia + CO2 + NADH + H+ (R01221, EC 1.4.1.27). Catalysed by dihydrolipoyl dehydrogenase: BFINE_11470; glycine cleavage system T protein (aminomethyltransferase): gcvT (BFINE_50760); glycine cleavage system H protein: gcvH (BFINE_17100).
* 5-Amino-6-(1-D-ribitylamino)uracil + L-3,4-Dihydroxybutan-2-one 4-phosphate <=> 6,7-Dimethyl-8-(D-ribityl)lumazine. 5-Amino-6-(1-D-ribitylamino)uracil + L-3,4-Dihydroxybutan-2-one 4-phosphate <=> 6,7-Dimethyl-8-(D-ribityl)lumazine + 2 H2O + Orthophosphate (R04457, EC 2.5.1.78). Catalysed by 6,7-dimethyl-8-ribityllumazine synthase: ribH (BFINE_24280).
* Riboflavin <=> FMN. ATP + Riboflavin <=> ADP + FMN (R00549, EC 2.7.1.26). Catalysed by riboflavin kinase / FMN adenylyltransferase: BFINE_16710.
* FMN <=> FAD. ATP + FMN <=> Diphosphate + FAD (R00161, EC 2.7.7.2). Catalysed by riboflavin kinase / FMN adenylyltransferase: BFINE_16710.
* Demethylmenaquinol <=> Menaquinol. Demethylmenaquinol + S-Adenosyl-L-methionine <=> Menaquinol + S-Adenosyl-L-homocysteine (R09736, EC 2.1.1.163). Catalysed by demethylmenaquinone methyltransferase / 2-methoxy-6-polyprenyl-1,4-benzoquinol methylase: menG (BFINE_24050).
* 2-Methoxy-6-all-trans-polyprenyl-1,4-benzoquinol <=> 5-Methoxy-2-methyl-3-(all-trans-polyprenyl)benzene-1,4-diol. S-Adenosyl-L-methionine + 2-Methoxy-6-all-trans-polyprenyl-1,4-benzoquinol <=> S-Adenosyl-L-homocysteine + 5-Methoxy-2-methyl-3-(all-trans-polyprenyl)benzene-1,4-diol (R09737, EC 2.1.1.201). Catalysed by demethylmenaquinone methyltransferase / 2-methoxy-6-polyprenyl-1,4-benzoquinol methylase: menG.
* D-Mannose 6-phosphate <=> D-Mannose 1-phosphate (R01818, EC 5.4.2.8). Catalysed by phosphomannomutase: BFINE_19120.
* D-Mannose 1-phosphate <=> GDP-mannose. GTP + D-Mannose 1-phosphate <=> Diphosphate + GDP-mannose (R00885, EC 2.7.7.13). Catalysed by mannose-1-phosphate guanylyltransferase: BFINE_32320.
* Anthraniloyl-CoA <=> 2-Methylquinolin-4-ol. Anthraniloyl-CoA + 2 Malonyl-CoA <=> 2-Methylquinolin-4-ol + 3 CO2 + 3 CoA (R12049, EC 2.3.1.-). Catalysed by acyl carrier protein: acpP (BFINE_06680).
* Indoleglycerol phosphate <=> Indole. Indoleglycerol phosphate <=> Indole + D-Glyceraldehyde 3-phosphate (R02340, EC 4.2.1.20). Catalysed by tryptophan synthase alpha chain: trpA.
* L-Methionine <=> S-Adenosyl-L-methionine. Orthophosphate + Diphosphate + S-Adenosyl-L-methionine <=> ATP + L-Methionine + H2O (R00177, EC 2.5.1.6). Catalysed by S-adenosylmethionine synthetase: BFINE_11210.
* 3-Dehydroquinate <=> 3-Dehydroshikimate. 3-Dehydroquinate <=> 3-Dehydroshikimate + H2O (R03084, EC 4.2.1.10). Catalysed by 3-dehydroquinate dehydratase II: aroQ (BFINE_14410).
* (S)-Malate <=> Oxaloacetate. (S)-Malate + NAD+ <=> Oxaloacetate + NADH + H+ (R00342, EC 1.1.1.37). Catalysed by malate dehydrogenase: BFINE_17190, mdh (BFINE_18310).
* Phenylpyruvate <=> L-Phenylalanine. L-Phenylalanine + 2-Oxoglutarate <=> Phenylpyruvate + L-Glutamate (R00694, EC 2.6.1.1, 2.6.1.9). Catalysed by aspartate aminotransferase: BFINE_01400, BFINE_29040; histidinol-phosphate aminotransferase: hisC.
* trans,trans-Farnesyl diphosphate <=> di-trans,poly-cis-Undecaprenyl diphosphate. trans,trans-Farnesyl diphosphate + 8 Isopentenyl diphosphate <=> di-trans,poly-cis-Undecaprenyl diphosphate + 8 Diphosphate (R06447, EC 2.5.1.31). Catalysed by undecaprenyl diphosphate synthase: uppS (BFINE_03270).
* Acetyl-CoA <=> Malonyl-CoA. ATP + Acetyl-CoA + HCO3- <=> ADP + Orthophosphate + Malonyl-CoA (R00742, EC 6.4.1.2). Catalysed by acetyl-CoA carboxylase, biotin carboxylase subunit: BFINE_54670.
* Acetate <=> Acetyl-CoA. ATP + Acetate + CoA <=> AMP + Diphosphate + Acetyl-CoA (R00235, EC 6.2.1.1). Catalysed by acetyl-CoA synthetase: BFINE_02640.
* cis-beta-D-Glucosyl-2-hydroxycinnamate <=> cis-2-Hydroxycinnamate. cis-beta-D-Glucosyl-2-hydroxycinnamate + H2O <=> cis-2-Hydroxycinnamate + D-Glucose (R04998, EC 3.2.1.21). Catalysed by beta-glucosidase: BFINE_05020, BFINE_07510, BFINE_18660, BFINE_42620.
* Malonyl-CoA <=> Dodecanoyl-[acyl-carrier protein]. Malonyl-CoA + Acetyl-CoA <=> Dodecanoyl-[acyl-carrier protein] (R11671). Catalysed by 3-oxoacyl-[acyl-carrier protein] reductase: BFINE_02330.
* L-Aspartate <=> Oxaloacetate. L-Aspartate + 2-Oxoglutarate <=> Oxaloacetate + L-Glutamate (R00355, EC 2.6.1.1). Catalysed by aspartate aminotransferase: BFINE_01400, BFINE_29040.
* Oxaloacetate <=> Phosphoenolpyruvate. ATP + Oxaloacetate <=> ADP + Phosphoenolpyruvate + CO2 (R00341, EC 4.1.1.49). Catalysed by phosphoenolpyruvate carboxykinase (ATP): pckA (BFINE_15320).
* Pyruvate <=> Phosphoenolpyruvate. ATP + Pyruvate <=> ADP + Phosphoenolpyruvate (R00200, EC 2.7.1.40). Catalysed by pyruvate kinase: BFINE_14420.
* Pyruvate <=> Acetyl-CoA. Pyruvate + CoA + NAD+ <=> Acetyl-CoA + CO2 + NADH + H+ (R00209, EC 1.2.1.104). Catalysed by dihydrolipoyl dehydrogenase: BFINE_11470.
* Pyruvate <=> Acetyl-CoA. 2 Reduced ferredoxin + Acetyl-CoA + CO2 + 2 H+ <=> 2 Oxidized ferredoxin + Pyruvate + CoA (R01196, EC 1.2.7.1, 1.2.7.11). Catalysed by 2-oxoglutarate/2-oxoacid ferredoxin oxidoreductase subunit alpha: BFINE_14880, BFINE_47870; 2-oxoglutarate/2-oxoacid ferredoxin oxidoreductase subunit beta: BFINE_14840, BFINE_47880; pyruvate-ferredoxin/flavodoxin oxidoreductase: BFINE_52720.
* L-Tyrosine <=> 3-(4-Hydroxyphenyl)pyruvate. L-Tyrosine + 2-Oxoglutarate <=> 3-(4-Hydroxyphenyl)pyruvate + L-Glutamate (R00734, EC 2.6.1.1, 2.6.1.9). Catalysed by aspartate aminotransferase: BFINE_01400, BFINE_29040; histidinol-phosphate aminotransferase: hisC.
* Dimethylallyl diphosphate <=> tRNA containing 6-isopentenyladenosine. Dimethylallyl diphosphate + tRNA adenine <=> Diphosphate + tRNA containing 6-isopentenyladenosine (R01122, EC 2.5.1.75). Catalysed by tRNA dimethylallyltransferase: miaA1 (BFINE_23850), miaA2 (BFINE_24830).
* Dimethylallyl diphosphate <=> 1-Hydroxy-2-methyl-2-butenyl 4-diphosphate. Dimethylallyl diphosphate + 2 Oxidized ferredoxin + H2O <=> 1-Hydroxy-2-methyl-2-butenyl 4-diphosphate + 2 Reduced ferredoxin + 2 H+ (R08210, EC 1.17.7.4). Catalysed by 4-hydroxy-3-methylbut-2-en-1-yl diphosphate reductase: ispH.
* 2-Oxoglutarate <=> Succinyl-CoA. 2 Reduced ferredoxin + Succinyl-CoA + CO2 + 2 H+ <=> 2 Oxidized ferredoxin + 2-Oxoglutarate + CoA (R01197, EC 1.2.7.11, 1.2.7.3). Catalysed by 2-oxoglutarate/2-oxoacid ferredoxin oxidoreductase subunit alpha: BFINE_14880, BFINE_47870; 2-oxoglutarate/2-oxoacid ferredoxin oxidoreductase subunit beta: BFINE_14840, BFINE_47880.
* 2-Oxoglutarate <=> Succinyl-CoA. 2-Oxoglutarate + CoA + NAD+ <=> Succinyl-CoA + CO2 + NADH + H+ (R08549, EC 1.2.1.105). Catalysed by dihydrolipoyl dehydrogenase: BFINE_11470.
* L-Glutamate <=> L-Glutamyl 5-phosphate. ATP + L-Glutamate <=> ADP + L-Glutamyl 5-phosphate (R00239, EC 2.7.2.11). Catalysed by glutamate 5-kinase: proB (BFINE_03340).
* N-Acetyl-L-glutamate <=> N-Acetyl-L-glutamate 5-phosphate. ATP + N-Acetyl-L-glutamate <=> ADP + N-Acetyl-L-glutamate 5-phosphate (R02649, EC 2.7.2.8). Catalysed by acetylglutamate kinase: argB (BFINE_06080).
* 3-Phospho-D-glycerate <=> 3-Phospho-D-glyceroyl phosphate. ATP + 3-Phospho-D-glycerate <=> ADP + 3-Phospho-D-glyceroyl phosphate (R01512, EC 2.7.2.3). Catalysed by phosphoglycerate kinase: pgk (BFINE_52200).
* 3-Phospho-D-glycerate <=> 3-Phosphonooxypyruvate. 3-Phospho-D-glycerate + NAD+ <=> 3-Phosphonooxypyruvate + NADH + H+ (R01513, EC 1.1.1.95). Catalysed by D-3-phosphoglycerate dehydrogenase / 2-oxoglutarate reductase: BFINE_39950.
* L-Serine <=> Pyruvate. L-Serine <=> Pyruvate + Ammonia (R00220, EC 4.3.1.17). Catalysed by L-serine dehydratase: BFINE_49620.
* L-Serine <=> O-Phospho-L-serine. O-Phospho-L-serine + H2O <=> L-Serine + Orthophosphate (R00582, EC 3.1.3.3). Catalysed by phosphoserine phosphatase: BFINE_36990.
* O-Phospho-L-serine <=> 3-Phosphonooxypyruvate. O-Phospho-L-serine + 2-Oxoglutarate <=> 3-Phosphonooxypyruvate + L-Glutamate (R04173, EC 2.6.1.52). Catalysed by phosphoserine aminotransferase: serC (BFINE_39970).
* L-Cystathionine <=> L-Homocysteine. L-Cystathionine + H2O <=> L-Homocysteine + Ammonia + Pyruvate (R01286, EC 4.4.1.13). Catalysed by cysteine-S-conjugate beta-lyase: BFINE_20760.
* 2-(2'-Methylthio)ethylmalic acid <=> 3-(2'-Methylthio)ethylmalic acid (R08620, EC 4.2.1.170). Catalysed by 3-isopropylmalate/(R)-2-methylmalate dehydratase large subunit: BFINE_54080.
* 2-Oxo-5-methylthiopentanoic acid <=> Homomethionine. 2-Oxo-5-methylthiopentanoic acid + L-Amino acid <=> Homomethionine + 2-Oxo acid (R08622, EC 2.6.1.-). Catalysed by branched-chain amino acid aminotransferase: BFINE_18200.
* 2-Phospho-D-glycerate <=> Phosphoenolpyruvate. 2-Phospho-D-glycerate <=> Phosphoenolpyruvate + H2O (R00658, EC 4.2.1.11). Catalysed by enolase 1/2/3: BFINE_50850.
* 2-Phospho-D-glycerate <=> 3-Phospho-D-glycerate (R01518, EC 5.4.2.11, 5.4.2.12). Catalysed by 2,3-bisphosphoglycerate-dependent phosphoglycerate mutase: BFINE_22610, gpmA2 (BFINE_51270); 2,3-bisphosphoglycerate-independent phosphoglycerate mutase: gpmI (BFINE_05860).
* Ammonia <=> L-Glutamine. L-Glutamine + H2O <=> L-Glutamate + Ammonia (R00256, EC 3.5.1.2, 6.3.5.5). Catalysed by glutaminase: glsA (BFINE_16340); carbamoyl-phosphate synthase large subunit: BFINE_17890, BFINE_32300; carbamoyl-phosphate synthase small subunit: carA.
* Phosphatidylserine <=> Phosphatidylethanolamine. Phosphatidylserine <=> Phosphatidylethanolamine + CO2 (R02055, EC 4.1.1.65). Catalysed by phosphatidylserine decarboxylase: psd (BFINE_00600).
* Phosphatidate <=> CDP-diacylglycerol. CTP + Phosphatidate <=> Diphosphate + CDP-diacylglycerol (R01799, EC 2.7.7.41). Catalysed by phosphatidate cytidylyltransferase: BFINE_19650.
* ADP <=> ATP. ATP + NDP <=> ADP + Nucleoside triphosphate (R00331, EC 2.7.4.6). Catalysed by nucleoside-diphosphate kinase: ndk (BFINE_18420).
* L-Glutamate 5-semialdehyde <=> L-Glutamyl 5-phosphate. L-Glutamate 5-semialdehyde + Orthophosphate + NADP+ <=> L-Glutamyl 5-phosphate + NADPH + H+ (R03313, EC 1.2.1.41). Catalysed by glutamate-5-semialdehyde dehydrogenase: proA (BFINE_03350).
* N-Acetyl-L-glutamate 5-semialdehyde <=> N-Acetyl-L-glutamate 5-phosphate. N-Acetyl-L-glutamate 5-semialdehyde + Orthophosphate + NADP+ <=> N-Acetyl-L-glutamate 5-phosphate + NADPH + H+ (R03443, EC 1.2.1.38). Catalysed by N-acetyl-gamma-glutamyl-phosphate reductase: argC (BFINE_02550).
* D-Ribulose 5-phosphate <=> D-Xylulose 5-phosphate (R01529, EC 5.1.3.1). Catalysed by ribulose-phosphate 3-epimerase: BFINE_19090.
* 2-Polyprenyl-6-methoxy-1,4-benzoquinone <=> 2-Polyprenyl-3-methyl-6-methoxy-1,4-benzoquinone. 2-Polyprenyl-6-methoxy-1,4-benzoquinone + S-Adenosyl-L-methionine <=> 2-Polyprenyl-3-methyl-6-methoxy-1,4-benzoquinone + S-Adenosyl-L-homocysteine (R08774). Catalysed by demethylmenaquinone methyltransferase / 2-methoxy-6-polyprenyl-1,4-benzoquinol methylase: menG.
* D-Fructose 6-phosphate <=> D-Fructose 1,6-bisphosphate. ATP + D-Fructose 6-phosphate <=> ADP + D-Fructose 1,6-bisphosphate (R00756, EC 2.7.1.11). Catalysed by 6-phosphofructokinase 1: BFINE_56860.
* D-Fructose 1,6-bisphosphate <=> Glycerone phosphate + D-Glyceraldehyde 3-phosphate (R01068, EC 4.1.2.13). Catalysed by fructose-bisphosphate aldolase, class II: BFINE_52380; fructose-bisphosphate aldolase, class I: BFINE_22630, BFINE_51260.
* D-Glyceraldehyde 3-phosphate <=> Glycerone phosphate (R01015, EC 5.3.1.1). Catalysed by triosephosphate isomerase (TIM): tpiA (BFINE_18460).
* D-Glyceraldehyde 3-phosphate <=> 3-Phospho-D-glyceroyl phosphate. D-Glyceraldehyde 3-phosphate + Orthophosphate + NAD+ <=> 3-Phospho-D-glyceroyl phosphate + NADH + H+ (R01061, EC 1.2.1.12). Catalysed by glyceraldehyde 3-phosphate dehydrogenase (phosphorylating): BFINE_24390.
* D-Ribose 5-phosphate <=> D-Ribulose 5-phosphate (R01056, EC 5.3.1.6). Catalysed by ribose 5-phosphate isomerase B: BFINE_43520.
* D-Fructose 6-phosphate <=> D-Fructose 1,6-bisphosphate. D-Fructose 1,6-bisphosphate + H2O <=> D-Fructose 6-phosphate + Orthophosphate (R00762, EC 3.1.3.11). Catalysed by fructose-1,6-bisphosphatase III: BFINE_41990.
* D-Fructose 6-phosphate <=> D-Fructose 1,6-bisphosphate. Diphosphate + D-Fructose 6-phosphate <=> Orthophosphate + D-Fructose 1,6-bisphosphate (R00764, EC 2.7.1.90). Catalysed by diphosphate-dependent phosphofructokinase: BFINE_48040.
* 2-Oxoadipate <=> Glutaryl-CoA. 2-Oxoadipate + CoA + NAD+ <=> Glutaryl-CoA + CO2 + NADH + H+ (R01933, EC 1.2.1.-). Catalysed by dihydrolipoyl dehydrogenase: BFINE_11470.
* Indole <=> L-Tryptophan. L-Serine + Indole <=> L-Tryptophan + H2O (R00674, EC 4.2.1.20). Catalysed by tryptophan synthase alpha chain: trpA.
* meso-2,6-Diaminoheptanedioate <=> L-2-Amino-6-oxoheptanedioate. meso-2,6-Diaminoheptanedioate + NADP+ + H2O <=> L-2-Amino-6-oxoheptanedioate + Ammonia + NADPH + H+ (R02755, EC 1.4.1.16). Catalysed by diaminopimelate dehydrogenase: BFINE_55310.
* L-Arginine <=> Agmatine. L-Arginine <=> Agmatine + CO2 (R00566, EC 4.1.1.19). Catalysed by arginine decarboxylase: speA (BFINE_06090).
* (S)-Malate <=> Fumarate. (S)-Malate <=> Fumarate + H2O (R01082, EC 4.2.1.2). Catalysed by fumarate hydratase, class I: BFINE_00870.
* D-Glucose 1-phosphate <=> alpha-D-Glucose 6-phosphate (R00959, EC 5.4.2.2). Catalysed by phosphoglucomutase: BFINE_28460.
* alpha-D-Glucose 6-phosphate <=> beta-D-Glucose 6-phosphate (R02739, EC 5.3.1.9). Catalysed by glucose-6-phosphate isomerase: pgi (BFINE_57930).
* beta-D-Glucose 6-phosphate <=> D-Glucono-1,5-lactone 6-phosphate. beta-D-Glucose 6-phosphate + NADP+ <=> D-Glucono-1,5-lactone 6-phosphate + NADPH + H+ (R02736, EC 1.1.1.363, 1.1.1.49). Catalysed by glucose-6-phosphate 1-dehydrogenase: zwf (BFINE_41840).
* beta-D-Glucose 6-phosphate <=> D-Glucono-1,5-lactone 6-phosphate. beta-D-Glucose 6-phosphate + NAD+ <=> D-Glucono-1,5-lactone 6-phosphate + NADH + H+ (R10907, EC 1.1.1.363). Catalysed by glucose-6-phosphate 1-dehydrogenase: zwf.
* alpha-D-Glucose 6-phosphate <=> beta-D-Fructose 6-phosphate (R02740, EC 5.3.1.9). Catalysed by glucose-6-phosphate isomerase: pgi.
* alpha-D-Glucose 6-phosphate <=> D-Fructose 6-phosphate (R13199, EC 5.3.1.9). Catalysed by glucose-6-phosphate isomerase: pgi.
* D-Glucose 1-phosphate <=> D-Glucose 6-phosphate (R08639, EC 5.4.2.2). Catalysed by phosphoglucomutase: BFINE_28460.
* D-Glucose 6-phosphate <=> D-Glucose. ATP + D-Glucose <=> ADP + D-Glucose 6-phosphate (R00299, EC 2.7.1.2). Catalysed by glucokinase: BFINE_17310, BFINE_57710.
* D-Glucose 6-phosphate <=> D-Fructose 6-phosphate (R00771, EC 5.3.1.9). Catalysed by glucose-6-phosphate isomerase: pgi.
* D-Glucose 6-phosphate <=> 1D-myo-Inositol 3-phosphate (R07324, EC 5.5.1.4). Catalysed by myo-inositol-1-phosphate synthase: BFINE_28650.
* 1D-myo-Inositol 3-phosphate <=> myo-Inositol. 1D-myo-Inositol 3-phosphate + H2O <=> myo-Inositol + Orthophosphate (R01187, EC 3.1.3.25). Catalysed by myo-inositol-1(or 4)-monophosphatase: BFINE_15140.
* Starch <=> D-Glucose 1-phosphate. Starch + Orthophosphate <=> Amylose + D-Glucose 1-phosphate (R02111, EC 2.4.1.1). Catalysed by glycogen phosphorylase: BFINE_22550, BFINE_31070.
* alpha,alpha-Trehalose <=> D-Glucose. alpha,alpha-Trehalose + H2O <=> 2 D-Glucose (R00010, EC 3.2.1.28). Catalysed by alpha,alpha-trehalase: BFINE_01910.
* L-Homoserine <=> O-Succinyl-L-homoserine. Succinyl-CoA + L-Homoserine <=> CoA + O-Succinyl-L-homoserine (R01777, EC 2.3.1.46). Catalysed by homoserine O-succinyltransferase/O-acetyltransferase: metA (BFINE_01370).
* Succinate <=> Fumarate. Quinone + Succinate <=> Hydroquinone + Fumarate (R02164, EC 1.3.5.1). Catalysed by succinate dehydrogenase cytochrome b subunit: BFINE_13200.
* AMP <=> ADP. ATP + AMP <=> 2 ADP (R00127, EC 2.7.4.3). Catalysed by adenylate kinase: adk (BFINE_26300).
* IMP <=> 1-(5'-Phosphoribosyl)-5-formamido-4-imidazolecarboxamide. IMP + H2O <=> 1-(5'-Phosphoribosyl)-5-formamido-4-imidazolecarboxamide (R01127, EC 3.5.4.10). Catalysed by phosphoribosylaminoimidazolecarboxamide formyltransferase / IMP cyclohydrolase: purH (BFINE_02050).
* IMP <=> Xanthosine 5'-phosphate. IMP + NAD+ + H2O <=> Xanthosine 5'-phosphate + NADH + H+ (R01130, EC 1.1.1.205). Catalysed by IMP dehydrogenase: guaB (BFINE_17740).
* Xanthosine 5'-phosphate <=> Xanthine. Xanthosine 5'-phosphate + Diphosphate <=> Xanthine + 5-Phospho-alpha-D-ribose 1-diphosphate (R02142, EC 2.4.2.22, 2.4.2.8). Catalysed by hypoxanthine phosphoribosyltransferase: BFINE_26290; xanthine phosphoribosyltransferase: xpt (BFINE_42930).
* Xanthosine 5'-phosphate <=> Xanthosine. Xanthosine 5'-phosphate + H2O <=> Xanthosine + Orthophosphate (R02719, EC 3.1.3.5). Catalysed by 5'/3'-nucleotidase: surE (BFINE_19600).
* L-Asparagine <=> L-Aspartate. ATP + L-Aspartate + Ammonia <=> AMP + Diphosphate + L-Asparagine (R00483, EC 6.3.1.1). Catalysed by aspartate--ammonia ligase: asnA (BFINE_57990).
* Sulfate <=> Adenylyl sulfate. ATP + Sulfate <=> Diphosphate + Adenylyl sulfate (R00529, EC 2.7.7.4). Catalysed by sulfate adenylyltransferase subunit 1: cysN (BFINE_43090); sulfate adenylyltransferase subunit 2: BFINE_43110.
* L-Asparagine <=> L-Aspartate. ATP + L-Aspartate + L-Glutamine + H2O <=> AMP + Diphosphate + L-Asparagine + L-Glutamate (R00578, EC 6.3.5.4). Catalysed by asparagine synthase (glutamine-hydrolysing): BFINE_32190.
* Ethanol <=> Acetaldehyde. Ethanol + NAD+ <=> Acetaldehyde + NADH + H+ (R00754, EC 1.1.1.1). Catalysed by alcohol dehydrogenase: BFINE_27710.
* L-Leucine <=> 4-Methyl-2-oxopentanoate. L-Leucine + 2-Oxoglutarate <=> 4-Methyl-2-oxopentanoate + L-Glutamate (R01090, EC 2.6.1.42). Catalysed by branched-chain amino acid aminotransferase: BFINE_18200.
* alpha-D-Glucose <=> beta-D-Glucose (R01602, EC 5.1.3.3). Catalysed by aldose 1-epimerase: BFINE_43250, BFINE_43360.
* beta-D-Glucose <=> beta-D-Glucose 6-phosphate. ATP + beta-D-Glucose <=> ADP + beta-D-Glucose 6-phosphate (R01600, EC 2.7.1.2). Catalysed by glucokinase: BFINE_17310, BFINE_57710.
* alpha-D-Glucose <=> alpha-D-Glucose 6-phosphate. ATP + alpha-D-Glucose <=> ADP + alpha-D-Glucose 6-phosphate (R01786, EC 2.7.1.2). Catalysed by glucokinase: BFINE_17310, BFINE_57710.
* Prunasin <=> Mandelonitrile. Prunasin + H2O <=> Mandelonitrile + D-Glucose (R02558, EC 3.2.1.21). Catalysed by beta-glucosidase: BFINE_05020, BFINE_07510, BFINE_18660, BFINE_42620.
* Prunasin <=> Amygdalin. Prunasin + D-Glucose <=> Amygdalin + H2O (R02985, EC 3.2.1.21). Catalysed by beta-glucosidase: BFINE_05020, BFINE_07510, BFINE_18660, BFINE_42620.
* 5'-Phosphoribosylglycinamide <=> 5'-Phosphoribosyl-N-formylglycinamide. 10-Formyltetrahydrofolate + 5'-Phosphoribosylglycinamide <=> Tetrahydrofolate + 5'-Phosphoribosyl-N-formylglycinamide (R04325, EC 2.1.2.2). Catalysed by phosphoribosylglycinamide formyltransferase 1: purN (BFINE_06670).
* 5'-Phosphoribosyl-N-formylglycinamide <=> 2-(Formamido)-N1-(5'-phosphoribosyl)acetamidine. ATP + 5'-Phosphoribosyl-N-formylglycinamide + L-Glutamine + H2O <=> ADP + Orthophosphate + 2-(Formamido)-N1-(5'-phosphoribosyl)acetamidine + L-Glutamate (R04463, EC 6.3.5.3). Catalysed by phosphoribosylformylglycinamidine synthase: purL (BFINE_52550).
* 5-Carboxyamino-1-(5-phospho-D-ribosyl)imidazole <=> 1-(5-Phospho-D-ribosyl)-5-amino-4-imidazolecarboxylate (R07405, EC 5.4.99.18). Catalysed by 5-(carboxyamino)imidazole ribonucleotide mutase: purE (BFINE_17110).
* 1-(5-Phospho-D-ribosyl)-5-amino-4-imidazolecarboxylate <=> 1-(5'-Phosphoribosyl)-5-amino-4-(N-succinocarboxamide)-imidazole. ATP + 1-(5-Phospho-D-ribosyl)-5-amino-4-imidazolecarboxylate + L-Aspartate <=> ADP + Orthophosphate + 1-(5'-Phosphoribosyl)-5-amino-4-(N-succinocarboxamide)-imidazole (R04591, EC 6.3.2.6). Catalysed by phosphoribosylaminoimidazole-succinocarboxamide synthase: purC (BFINE_24060).
* 1-(5'-Phosphoribosyl)-5-amino-4-imidazolecarboxamide <=> 1-(5'-Phosphoribosyl)-5-formamido-4-imidazolecarboxamide. 10-Formyltetrahydrofolate + 1-(5'-Phosphoribosyl)-5-amino-4-imidazolecarboxamide <=> Tetrahydrofolate + 1-(5'-Phosphoribosyl)-5-formamido-4-imidazolecarboxamide (R04560, EC 2.1.2.3). Catalysed by phosphoribosylaminoimidazolecarboxamide formyltransferase / IMP cyclohydrolase: purH.
* 5'-Phosphoribosylglycinamide <=> 5'-Phosphoribosyl-N-formylglycinamide. Formate + ATP + 5'-Phosphoribosylglycinamide <=> ADP + Orthophosphate + 5'-Phosphoribosyl-N-formylglycinamide (R06974, EC 6.3.1.21). Catalysed by phosphoribosylglycinamide formyltransferase 2: purT (BFINE_35430).
* 2-Octaprenyl-6-methoxy-1,4-benzoquinone <=> 2-Octaprenyl-3-methyl-6-methoxy-1,4-benzoquinone. 2-Octaprenyl-6-methoxy-1,4-benzoquinone + S-Adenosyl-L-methionine <=> 2-Octaprenyl-3-methyl-6-methoxy-1,4-benzoquinone + S-Adenosyl-L-homocysteine (R04990). Catalysed by demethylmenaquinone methyltransferase / 2-methoxy-6-polyprenyl-1,4-benzoquinol methylase: menG.
* D-Fructose <=> D-Fructose 6-phosphate. ATP + D-Fructose <=> ADP + D-Fructose 6-phosphate (R00760, EC 2.7.1.4). Catalysed by fructokinase: BFINE_07700.
* Sucrose <=> D-Fructose. Sucrose + H2O <=> D-Fructose + D-Glucose (R00801, EC 3.2.1.20, 3.2.1.26). Catalysed by alpha-glucosidase: BFINE_35220, BFINE_46490; beta-fructofuranosidase: BFINE_52940.
* Enzyme N6-(dihydrolipoyl)lysine + NAD+ <=> Enzyme N6-(lipoyl)lysine + NADH + H+ (R07618, EC 1.8.1.4). Catalysed by dihydrolipoyl dehydrogenase: BFINE_11470.

Other genes on the map
* BFINE_33900: pyruvate, phosphate dikinase [K01006; EC 2.7.9.1]

Modules complete in this genome
* Lysine biosynthesis, DAP aminotransferase pathway, aspartate => lysine (M00527)
* Cysteine biosynthesis, serine => cysteine (M00021)
* Tryptophan biosynthesis, chorismate => tryptophan (M00023)
* Pantothenate biosynthesis, valine/L-aspartate => pantothenate (M00119)
* Leucine biosynthesis, 2-oxoisovalerate => 2-oxoisocaproate (M00432)
* dTDP-L-Rha biosynthesis, Glc-1P => dTDP-L-Rha (M00793)

Related pathways
* Glycolysis / Gluconeogenesis; Citrate cycle (TCA cycle); Pentose phosphate pathway; Ascorbate and aldarate metabolism; Ubiquinone and other terpenoid-quinone biosynthesis; Arginine biosynthesis; Purine metabolism; Alanine, aspartate and glutamate metabolism; Glycine, serine and threonine metabolism; Monobactam biosynthesis; Cysteine and methionine metabolism; Valine, leucine and isoleucine degradation; Valine, leucine and isoleucine biosynthesis; Lysine biosynthesis; Carbapenem biosynthesis; Histidine metabolism; Phenylalanine, tyrosine and tryptophan biosynthesis; Novobiocin biosynthesis; Phosphonate and phosphinate metabolism; Cyanoamino acid metabolism; Starch and sucrose metabolism; Streptomycin biosynthesis; Polyketide sugar unit biosynthesis; Acarbose and validamycin biosynthesis; Glycerophospholipid metabolism; Glyoxylate and dicarboxylate metabolism; Butanoate metabolism; Riboflavin metabolism; Pantothenate and CoA biosynthesis; Porphyrin metabolism; Terpenoid backbone biosynthesis; Biosynthesis of various plant secondary metabolites
